One subsystem of AGORA2 Enterococcus faecium C68, a genome-scale metabolic model of Enterococcus faecium C68, version 2.01: 7 reactions and 7 genes.

- N-Acetyl-D-galactosaminyl-1,4-beta-N-acetylneuraminyl-2,3-alpha-D- galactosyl-1,4-beta-D-glucosylceramide + H2O <=> N-acetylneuraminate + GA2 in the cytosol. N-Acetyl-D-galactosaminyl-(N-acetylneuraminyl)-D-galactosyl-D-glucosylceramide Hydrolase, encoded by EFXG_RS08500 or EFXG_RS12285 or EFXG_RS03890.
- beta-D-Galactosyl-1,4-beta-D-glucosylceramide + N-acetylneuraminate <=> alpha-N-acetylneuraminosyl-(2->3)-beta-D-galactosyl-(1->4)-beta-D-glucosylceramide(1-) + H2O in the cytosol. (N-Acetylneuraminyl)-D-galactosyl-D-glucosylceramide hydrolase, encoded by EFXG_RS08500 or EFXG_RS03890 or EFXG_RS12285.
- beta-D-Galactosyl-1,4-beta-D-glucosylceramide + H2O <=> D-Galactose + D-glucosyl-N-acylsphingosine in the cytosol. beta-D-Galactosyl-1,4-beta-D-glucosylceramide galactohydrolase, encoded by E6A31_RS07475.
- Digalactosylceramide + H2O <=> D-Galactose + D-galactosyl-N-acylsphingosine in the cytosol. Digalactosylceramide galactohydrolase, encoded by WP_002296814.1 or WP_002296810.1.
- beta-D-Galactosyl-1,4-beta-D-glucosylceramide + H2O <=> beta D-Galactose + D-glucosyl-N-acylsphingosine in the cytosol. beta-D-Galactosyl-1,4-beta-D-glucosylceramide galactohydrolase, encoded by E6A31_RS07475.
- N-acetylneuraminosyl-D-galactosyl-N-acetyl-D-galactosaminyl-(N-acetylneuraminosyl)-D-galactosyl-D-glucosylceramide dianion + H2O => N-acetylneuraminate + ganglioside GM1 in the cytosol. Sialidase, Cytosol (Neu2), encoded by EFXG_RS12285 or EFXG_RS03890 or EFXG_RS08500.
- H+ + Palmitoyl-CoA (n-C16:0CoA) + L-serine => (2S)-1-hydroxy-3-oxooctadecan-2-aminium + CO2 + CoA in the cytosol. Serine C-Palmitoyltransferase (EC 2.3.1.50), encoded by pflB. KEGG R01281; MetaNetX MNXR104347.

Subsystem: Sphingolipid metabolism